Tyrosine metabolism in Achromobacter xylosoxidans
Subsystem of Achromobacter xylosoxidans GCA_039674625.1 (cristalzucsd/Achromobacter_xylosoxidans), a genome-scale metabolic model of Achromobacter xylosoxidans. It holds 4 reactions and 4 genes.
The model file names no subsystems; reactions are grouped by the subsystem or pathway that their identifiers have in BiGG, VMH, KEGG or MetaCyc, so a group may be only a fragment of its pathway.

- 3-(4-Hydroxyphenyl)pyruvate + O2 -> CO2 + Homogentisate in the cytoplasm. 4 Hydroxyphenylpyruvateoxygen oxidoreductase (EC 1.13.11.27), encoded by G_MEN5398425__46__1.
- O2 + Homogentisate -> H+ + 4 Maleylacetoacetate in the cytoplasm. Homogentisateoxygen 1 2 oxidoreductase decyclizing (EC 1.13.11.5), encoded by G_MEN5397830__46__1 or G_MEN5397830__46__1.
- 4 Maleylacetoacetate -> 4 Fumarylacetoacetate in the cytoplasm. Maleylacetoacetate isomerase (EC 5.2.1.2), encoded by G_MEN5396527__46__1.
- H2O + 4 Fumarylacetoacetate -> H+ + Acetoacetate + Fumarate in the cytoplasm. Fumarylacetoacetase (EC 3.7.1.2), encoded by G_MEN5397831__46__1.

Genes: G_MEN5398425__46__1, G_MEN5396527__46__1, G_MEN5397830__46__1, G_MEN5397831__46__1